A KEGG organism pathway
Organism: Sphingomonas sp. MM-1 (Prokaryotes > Bacteria > Alphaproteobacteria > Sphingomonas)
Genes are placed on KEGG's reference pathway by orthology. The organism may not use every step.

[Reactions]
* 2-Chloromaleylacetate => 2-Maleylacetate. 2-Chloromaleylacetate + NADH <=> 2-Maleylacetate + NAD+ + Cl- (R05355, EC 1.3.1.32). Catalysed by maleylacetate reductase: G432_19745, G432_21280, G432_21925.
* Lindane => gamma-Pentachlorocyclohexene. Lindane <=> gamma-Pentachlorocyclohexene + Hydrochloric acid (R05386, EC 4.5.1.-). Catalysed by gamma-hexachlorocyclohexane dehydrochlorinase: G432_20555.
* gamma-Pentachlorocyclohexene => 1,3,4,6-Tetrachloro-1,4-cyclohexadiene. gamma-Pentachlorocyclohexene <=> 1,3,4,6-Tetrachloro-1,4-cyclohexadiene + Hydrochloric acid (R05387, EC 4.5.1.-). Catalysed by gamma-hexachlorocyclohexane dehydrochlorinase: G432_20555.
* 1,3,4,6-Tetrachloro-1,4-cyclohexadiene => 2,4,5-Trichloro-2,5-cyclohexadiene-1-ol. 1,3,4,6-Tetrachloro-1,4-cyclohexadiene + H2O <=> 2,4,5-Trichloro-2,5-cyclohexadiene-1-ol + Hydrochloric acid (R05369, EC 3.8.1.5). Catalysed by haloalkane dehalogenase: G432_22000, G432_07875.
* 2,4,5-Trichloro-2,5-cyclohexadiene-1-ol => 2,5-Dichloro-2,5-cyclohexadiene-1,4-diol. 2,4,5-Trichloro-2,5-cyclohexadiene-1-ol + H2O <=> 2,5-Dichloro-2,5-cyclohexadiene-1,4-diol + Hydrochloric acid (R05370, EC 3.8.1.5). Catalysed by haloalkane dehalogenase: G432_22000, G432_07875.
* 2,5-Dichloro-2,5-cyclohexadiene-1,4-diol => 2,5-Dichlorohydroquinone. 2,5-Dichloro-2,5-cyclohexadiene-1,4-diol + NAD+ <=> 2,5-Dichlorohydroquinone + NADH + H+ (R05243, EC 1.3.1.-). Catalysed by 2,5-dichloro-2,5-cyclohexadiene-1,4-diol dehydrogenase 1: G432_21260, G432_21945; 2,5-dichloro-2,5-cyclohexadiene-1,4-diol dehydrogenase 2: G432_20545.
* 2,5-Dichlorohydroquinone => Chlorohydroquinone. 2,5-Dichlorohydroquinone + 2 Glutathione <=> Chlorohydroquinone + Glutathione disulfide + Hydrochloric acid (R05269, EC 2.5.1.-). Catalysed by 2,5-dichlorohydroquinone reductive dechlorinase: G432_21715.
* Chlorohydroquinone => Hydroquinone. Hydrochloric acid + Hydroquinone + Glutathione disulfide <=> Chlorohydroquinone + 2 Glutathione (R05267, EC 2.5.1.-). Catalysed by 2,5-dichlorohydroquinone reductive dechlorinase: G432_21715.
* Hydroquinone => cis,cis-4-Hydroxymuconic semialdehyde. Hydroquinone + Oxygen <=> cis,cis-4-Hydroxymuconic semialdehyde (R05246, EC 1.13.11.66). Catalysed by hydroquinone 1,2-dioxygenase: G432_21695.
* 2,5-Dichloro-carboxymethylenebut-2-en-4-olide => 2,5-Dichloro-4-oxohex-2-enedioate. 2,5-Dichloro-carboxymethylenebut-2-en-4-olide + H2O <=> 2,5-Dichloro-4-oxohex-2-enedioate (R06835, EC 3.1.1.45). Catalysed by carboxymethylenebutenolidase: G432_10185, G432_02555.
* 2,5-Dichloro-4-oxohex-2-enedioate => 2-Chloro-3-oxoadipate. 2,5-Dichloro-4-oxohex-2-enedioate + 2 NADH + 2 H+ <=> 2-Chloro-3-oxoadipate + Hydrochloric acid + 2 NAD+ (R06848, EC 1.3.1.32). Catalysed by maleylacetate reductase: G432_19745, G432_21280, G432_21925.
* Chloroacetic acid => Glycolate. Chloroacetic acid + H2O <=> Glycolate + Hydrochloric acid (R05287, EC 3.8.1.2). Catalysed by 2-haloacid dehalogenase: G432_13755.
* cis-2-Chloro-4-carboxymethylenebut-2-en-1,4-olide => 2-Chloromaleylacetate. cis-2-Chloro-4-carboxymethylenebut-2-en-1,4-olide + H2O <=> 2-Chloromaleylacetate (R05511, EC 3.1.1.45). Catalysed by carboxymethylenebutenolidase: G432_10185, G432_02555.
* trans-4-Carboxymethylenebut-2-en-4-olide => 2-Maleylacetate. trans-4-Carboxymethylenebut-2-en-4-olide + H2O <=> 2-Maleylacetate (R06838, EC 3.1.1.45). Catalysed by carboxymethylenebutenolidase: G432_10185, G432_02555.
* 4-Chlorocatechol => 3-Chloro-cis,cis-muconate. 4-Chlorocatechol + Oxygen <=> 3-Chloro-cis,cis-muconate (R04258, EC 1.13.11.1). Catalysed by catechol 1,2-dioxygenase: G432_15105.
* cis-4-Carboxymethylenebut-2-en-4-olide => 2-Maleylacetate. cis-4-Carboxymethylenebut-2-en-4-olide + H2O <=> 2-Maleylacetate (R03893, EC 3.1.1.45). Catalysed by carboxymethylenebutenolidase: G432_10185, G432_02555.
* 3-Chloro-cis,cis-muconate => Protoanemonin. 3-Chloro-cis,cis-muconate <=> Protoanemonin + Hydrochloric acid + CO2 (R05390, EC 5.5.1.1). Catalysed by muconate cycloisomerase: G432_15115.
* Protoanemonin => cis-Acetylacrylate. Protoanemonin + H2O <=> cis-Acetylacrylate (R05510, EC 3.1.1.45). Catalysed by carboxymethylenebutenolidase: G432_10185, G432_02555.
* beta-1,2,3,4,5,6-Hexachlorocyclohexane => beta-2,3,4,5,6-Pentachlorocyclohexanol. beta-1,2,3,4,5,6-Hexachlorocyclohexane + H2O <=> beta-2,3,4,5,6-Pentachlorocyclohexanol + Hydrochloric acid (R07669, EC 3.8.1.5). Catalysed by haloalkane dehalogenase: G432_22000, G432_07875.
* beta-2,3,4,5,6-Pentachlorocyclohexanol => beta-2,3,5,6-Tetrachloro-1,4-cyclohexanediol. beta-2,3,4,5,6-Pentachlorocyclohexanol + H2O <=> beta-2,3,5,6-Tetrachloro-1,4-cyclohexanediol + Hydrochloric acid (R07670, EC 3.8.1.5). Catalysed by haloalkane dehalogenase: G432_22000, G432_07875.
* Tetrachlorocatechol => Tetrachloro-cis,cis-muconate. Tetrachlorocatechol + Oxygen <=> Tetrachloro-cis,cis-muconate (R09134, EC 1.13.11.1). Catalysed by catechol 1,2-dioxygenase: G432_15105.
* 2,3,5-Trichlorodienelactone => 2,3,5-Trichloromaleylacetate. 2,3,5-Trichlorodienelactone + H2O <=> 2,3,5-Trichloromaleylacetate (R09136, EC 3.1.1.45). Catalysed by carboxymethylenebutenolidase: G432_10185, G432_02555.
* 2,3,5-Trichloromaleylacetate => 2,4-Dichloro-3-oxoadipate. 2,3,5-Trichloromaleylacetate + 2 NADH + 2 H+ <=> 2,4-Dichloro-3-oxoadipate + 2 NAD+ + Hydrochloric acid (R09137, EC 1.3.1.32). Catalysed by maleylacetate reductase: G432_19745, G432_21280, G432_21925.
* 2,3,5-Trichloromaleylacetate => 2,4-Dichloro-3-oxoadipate. 2,3,5-Trichloromaleylacetate + 2 NADPH + 2 H+ <=> 2,4-Dichloro-3-oxoadipate + 2 NADP+ + Hydrochloric acid (R09138, EC 1.3.1.32). Catalysed by maleylacetate reductase: G432_19745, G432_21280, G432_21925.

The pathway described above: Chlorocyclohexane and chlorobenzene degradation - Sphingomonas sp. MM-1
KEGG pathway sphm00361
Class: Metabolism > Xenobiotics biodegradation and metabolism
